Alternate Carbon and Nitrogen source, Nucleotide Metabolism in Pseudomonas putida KT2440
Subsystem of lb-wt_exponential_phaseContext_Model (extrevaro/e-merlin), a genome-scale metabolic model of Pseudomonas putida KT2440. It holds 5 reactions and 6 genes.
The model file names no subsystems; reactions are grouped by the subsystem or pathway that their identifiers have in BiGG, VMH, KEGG or MetaCyc, so a group may be only a fragment of its pathway.

reaction | equation | compartment | EC | gene rule | PMID
Allantoin racemase | Allantoin (alltn__R_c) <-> Allantoin (alltn_c) | cytosol | - | PP_4310 | -
Urate oxidase | H2O + O2 + Urate C5H4N4O3 -> H+ + Hydrogen peroxide + 5-Hydroxyisourate | cytosol | 1.7.3.3 | PP_3099 | -
Hydroxyisourate hydrolase | H2O + 5-Hydroxyisourate <-> 5-Hydroxy-2-oxo-4-ureido-2,5-dihydro-1H-imidazole-5-carboxylate | cytosol | 3.5.2.17 | PP_4285 | -
5-Hydroxy-2-oxo-4-ureido-2,5-dihydro-1H-imidazole-5-carboxylate decarboxylase, spontaneous | H+ + 5-Hydroxy-2-oxo-4-ureido-2,5-dihydro-1H-imidazole-5-carboxylate -> Allantoin + CO2 | cytosol | - | PP_4287 | -
Beta ureidopropionase | 3-Ureidoisobutyrate + 2 H+ + H2O -> L-3-Amino-isobutanoate + CO2 + Ammonium | cytosol | - | PP_0614 or PP_4034 | -

Genes: PP_4310, PP_4285, PP_4287, PP_3099, PP_0614, PP_4034